thioredoxin pathway in an organism or community that the file does not name
Subsystem of Oscillatoria-nigro-viridis (paromita98/RECONSTRUCTION-OF-GENOME-SCALE-METABOLIC-MODEL), a genome-scale metabolic model of an organism or community that the file does not name. It holds 3 reactions and 1 gene.

1. NADPH:oxidized-thioredoxin oxidoreductase (rxn05289_c0), EC 1.8.1.9, 1.6.4.5
   H+ + NADPH + trdox => NADP + trdrd  (cytosol)
   Genes: NC_019729_1_6901785_6900868
   KEGG R02016; MetaNetX MNXR104766

2. L-cysteine,glutathione:NADP+ oxidoreductase (disulfide-forming) (rxn05910_c0), EC 1.8.1.9, 1.6.4.5
   NADPH + S-Glutathionyl-L-cysteine => GSH + NADP + L-Cysteine  (cytosol)
   Genes: NC_019729_1_6901785_6900868
   KEGG R00900; MetaNetX MNXR106738

3. methaneselenol:NADP+ oxidoreductase (rxn16213_c0), EC 1.8.1.9, 1.6.4.5
   2 H+ + 2 NADPH + Methylselenic acid => 2 H2O + 2 NADP + Methaneselenol  (cytosol)
   Genes: NC_019729_1_6901785_6900868